A KEGG organism pathway
Organism: Apibacter sp. B3706
The steps and any description are KEGG's general ones. This genome's genes are matched to them by orthology.
Only part of this genome's gene assignments is listed here.

[Reactions]
- L-Aspartate => 4-Phospho-L-aspartate. ATP + L-Aspartate <=> ADP + 4-Phospho-L-aspartate (R00480, EC 2.7.2.4). Catalysed by bifunctional aspartokinase / homoserine dehydrogenase 1: thrA (G8C41_00325).
- (2S,4S)-4-Hydroxy-2,3,4,5-tetrahydrodipicolinate => 2,3,4,5-Tetrahydrodipicolinate. 2,3,4,5-Tetrahydrodipicolinate + NAD+ + H2O <=> (2S,4S)-4-Hydroxy-2,3,4,5-tetrahydrodipicolinate + NADH + H+ (R04198, EC 1.17.1.8). Catalysed by 4-hydroxy-tetrahydrodipicolinate reductase: dapB (G8C41_04105).
- (2S,4S)-4-Hydroxy-2,3,4,5-tetrahydrodipicolinate => 2,3,4,5-Tetrahydrodipicolinate. 2,3,4,5-Tetrahydrodipicolinate + NADP+ + H2O <=> (2S,4S)-4-Hydroxy-2,3,4,5-tetrahydrodipicolinate + NADPH + H+ (R04199, EC 1.17.1.8). Catalysed by 4-hydroxy-tetrahydrodipicolinate reductase: dapB.
- L-Aspartate 4-semialdehyde => L-Homoserine. L-Homoserine + NAD+ <=> L-Aspartate 4-semialdehyde + NADH + H+ (R01773, EC 1.1.1.3). Catalysed by bifunctional aspartokinase / homoserine dehydrogenase 1: thrA.
- L-Aspartate 4-semialdehyde => L-Homoserine. L-Homoserine + NADP+ <=> L-Aspartate 4-semialdehyde + NADPH + H+ (R01775, EC 1.1.1.3). Catalysed by bifunctional aspartokinase / homoserine dehydrogenase 1: thrA.
- L-Citrulline + L-Aspartate => N-(L-Arginino)succinate. ATP + L-Citrulline + L-Aspartate <=> AMP + Diphosphate + N-(L-Arginino)succinate (R01954, EC 6.3.4.5). Catalysed by argininosuccinate synthase: argG (G8C41_07670).
- 2-Dehydro-3-deoxy-D-arabino-heptonate 7-phosphate => 3-Dehydroquinate. 2-Dehydro-3-deoxy-D-arabino-heptonate 7-phosphate <=> 3-Dehydroquinate + Orthophosphate (R03083, EC 4.2.3.4). Catalysed by 3-dehydroquinate synthase: aroB (G8C41_03410).
- Phosphoenolpyruvate => Pyruvate. ATP + Pyruvate <=> ADP + Phosphoenolpyruvate (R00200, EC 2.7.1.40). Catalysed by pyruvate kinase: pyk (G8C41_08060).
- Phenylpyruvate => L-Phenylalanine. L-Phenylalanine + 2-Oxoglutarate <=> Phenylpyruvate + L-Glutamate (R00694, EC 2.6.1.9). Catalysed by histidinol-phosphate aminotransferase: hisC (G8C41_00785).
- 3-(4-Hydroxyphenyl)pyruvate => L-Tyrosine. L-Tyrosine + 2-Oxoglutarate <=> 3-(4-Hydroxyphenyl)pyruvate + L-Glutamate (R00734, EC 2.6.1.9). Catalysed by histidinol-phosphate aminotransferase: hisC.
- D-erythro-1-(Imidazol-4-yl)glycerol 3-phosphate => 3-(Imidazol-4-yl)-2-oxopropyl phosphate. D-erythro-1-(Imidazol-4-yl)glycerol 3-phosphate <=> 3-(Imidazol-4-yl)-2-oxopropyl phosphate + H2O (R03457, EC 4.2.1.19). Catalysed by imidazoleglycerol-phosphate dehydratase / histidinol-phosphatase: hisB (G8C41_00780).
- 3-(Imidazol-4-yl)-2-oxopropyl phosphate => L-Histidinol phosphate. L-Histidinol phosphate + 2-Oxoglutarate <=> 3-(Imidazol-4-yl)-2-oxopropyl phosphate + L-Glutamate (R03243, EC 2.6.1.9). Catalysed by histidinol-phosphate aminotransferase: hisC.
- L-Histidinol phosphate => L-Histidinol. L-Histidinol phosphate + H2O <=> L-Histidinol + Orthophosphate (R03013, EC 3.1.3.15). Catalysed by imidazoleglycerol-phosphate dehydratase / histidinol-phosphatase: hisB.

The pathway described above: Biosynthesis of amino acids - Apibacter sp. B3706
KEGG pathway apic01230
Class: Pathway map
